One subsystem of 571.706 (emmamglass/ProbioticsAndWomensHealth), a genome-scale metabolic model of Klebsiella oxytoca: 4 reactions and 7 genes.
The model file names no subsystems; reactions are grouped by the subsystem or pathway that their identifiers have in BiGG, VMH, KEGG or MetaCyc, so a group may be only a fragment of its pathway.
Gene identifiers with a prefix, such as kox:KOX_14605, appear to be sequence matches in KEGG and can belong to other species.

1. Itaconate--CoA ligase (ADP-forming), EC 6.2.1.5
   Itaconate + ATP + CoA <=> Itaconyl-CoA + ADP + Phosphate  (cytosol)
   Genes: kox:KOX_14605 or mtt:Ftrac_1148 or kox:KOX_14600

2. Succinyl-CoA:citramalate CoA-transferase, EC 2.8.3.20, 2.8.3.7
   Succinyl-CoA + Itaconate <=> Succinate + Itaconyl-CoA  (cytosol)
   Genes: msub:BK009_09300

3. L-threo-3-Methylaspartate ammonia-lyase, EC 4.3.1.2
   L-threo-3-Methylaspartate => Mesaconate + NH3  (cytosol)
   Genes: koe:A225_1756

4. L-threo-3-Methylaspartate carboxy-aminomethylmutase, EC 5.4.99.1
   L-threo-3-Methylaspartate <=> L-Glutamate  (cytosol)
   Genes: koc:AB185_27490 or kox:KOX_14680

Genes: kox:KOX_14605, mtt:Ftrac_1148, kox:KOX_14600, koe:A225_1756, koc:AB185_27490, kox:KOX_14680, msub:BK009_09300

Subsystem: C5-Branched dibasic acid metabolism